Dioxin degradation - Amycolatopsis sp. DSM 110486
KEGG pathway amyd00621
Organism: Amycolatopsis sp. DSM 110486 (Prokaryotes > Bacteria > Actinomycetota > Amycolatopsis)
Genes are placed on KEGG's reference pathway by orthology. The organism may not use every step.
Only part of this genome's gene assignments is listed here.
Class: Metabolism > Xenobiotics biodegradation and metabolism

Reactions:
2-Hydroxy-2,4-pentadienoate => 4-Hydroxy-2-oxopentanoate. 2-Hydroxy-2,4-pentadienoate + H2O <=> 4-Hydroxy-2-oxopentanoate (R02601, EC 4.2.1.80). Catalysed by 2-keto-4-pentenoate hydratase: K1T34_11275, K1T34_14130, K1T34_43090.
4-Hydroxy-2-oxopentanoate => Pyruvate + Acetaldehyde. Acetaldehyde + Pyruvate <=> 4-Hydroxy-2-oxopentanoate (R00750, EC 4.1.3.39). Catalysed by 4-hydroxy 2-oxovalerate aldolase: dmpG (K1T34_11265), dmpG (K1T34_12620), dmpG (K1T34_45815).
Acetaldehyde => Acetyl-CoA. Acetaldehyde + CoA + NAD+ <=> Acetyl-CoA + NADH + H+ (R00228, EC 1.2.1.10). Catalysed by acetaldehyde dehydrogenase: K1T34_45820.
gamma-Oxalocrotonate => 2-Hydroxy-2,4-pentadienoate. gamma-Oxalocrotonate <=> 2-Hydroxy-2,4-pentadienoate + CO2 (R02602, EC 4.1.1.77). Catalysed by 2-oxo-3-hexenedioate decarboxylase: K1T34_12625.
